De Novo Triacylglycerol Biosynthesis TG(20:3(5Z,8Z,11Z)/22:5(7Z,10Z,13Z,16Z,19Z)/20:3(5Z,8Z,11Z)) (PW157574)

Organism: Bos taurus
Category: Metabolic
Propagated by homology from PW024244

Description:
A triglyceride (TG, triacylglycerol, TAG, or triacylglyceride) is an ester derived from glycerol and three fatty acids. Triglycerides are the main constituents of body fat in humans and other animals, as well as vegetable fat. They are also present in the blood to enable the bidirectional transference of adipose fat and blood glucose from the liver, and are a major component of human skin oils. (Wikipedia) De novo biosynthesis of triglycerides is also known as the phosphatidic acid pathway, and it is mainly associated with the liver and adipose tissue. All membrane-localized enzymes are coloured dark green in the image. First, dihydroxyacetone phosphate (or glycerone phosphate) from glycolysis is used by the cytosolic enzyme glycerol-3-phosphate dehydrogenase [NAD(+)] to synthesize sn-glycerol 3-phosphate. Second, the mitochondrial outer membrane enzyme glycerol-3-phosphate acyltransferase esterifies an acyl-group to the sn-1 position of sn-glycerol 3-phosphate to form 1-acyl-sn-glycerol 3-phosphate (lysophosphatidic acid or LPA). The next three steps are localized to the endoplasmic reticulum membrane. The enzyme 1-acyl-sn-glycerol-3-phosphate acyltransferase converts LPA into phosphatidic acid (1,2-diacyl-sn-glycerol 3-phosphate) by esterifying an acyl-group to the sn-2 position of the glycerol backbone. Next, magnesium-dependent phosphatidate phosphatase catalyzes the conversion of phosphatidic acid into diacylglycerol. Last, the enzyme diacylglycerol O-acyltransferase synthesizes triacylglycerol from diacylglycerol and a fatty acyl-CoA.